One subsystem of AGORA2 Staphylococcus hominis subsp hominis ZBW5, a genome-scale metabolic model of Staphylococcus hominis subsp hominis ZBW5, version 2.01: 22 reactions and 30 genes.

1. aspartate kinase, irreversible
   L-aspartate + ATP → 4-Phospho-L-aspartate + ADP  (cytosol)
   Genes: 1185421.3.154.peg or 1185421.3.210.peg

2. aspartate-semialdehyde dehydrogenase, EC 1.2.1.11
   L-Aspartate 4-semialdehyde + NADP+ + phosphate ⇌ 4-Phospho-L-aspartate + H+ + NADPH  (cytosol)
   Genes: 1185421.3.211_2.peg
   MetaNetX MNXR832

3. choline dehydrogenase, EC 1.1.1.-, 1.1.1.1
   Choline + NAD+ → betaine aldehyde + H+ + NADH  (cytosol)
   Genes: (A11W_RS0105630 or WP_017175442.1) or (WP_017174783.1 or WP_017175067.1 or WP_017175378.1)
   Rhea 33054; KEGG R08557; MetaNetX MNXR96697

4. betaine-aldehyde dehydrogenase, EC 1.2.1.8
   betaine aldehyde + H2O + NAD+ → glycine betaine + 2 H+ + NADH  (cytosol)
   Genes: A11W_RS0105635
   Rhea 15308; KEGG R02565; MetaNetX MNXR96237

5. betaine-aldehyde dehydrogenase, EC 1.2.1.8
   betaine aldehyde + H2O + NADP+ → glycine betaine + 2 H+ + NADPH  (cytosol)
   Genes: A11W_RS0105635
   Rhea 30070; KEGG R02566; MetaNetX MNXR96238

6. glycerate dehydrogenase, EC 1.1.1.29
   H+ + 3-hydroxypyruvate + NADH ⇌ D-glycerate + NAD+  (cytosol)
   Genes: A11W_RS0102200 or A11W_RS0102200 or A11W_RS0102200
   MetaNetX MNXR2769

7. Glycerate dehydrogenase (NADP), EC 1.1.1.79, 1.1.1.81
   H+ + 3-hydroxypyruvate + NADPH ⇌ D-glycerate + NADP+  (cytosol)
   Genes: A11W_RS0102200 or A11W_RS0102200
   MetaNetX MNXR3016

8. homoserine dehydrogenase (NADH), EC 1.1.1.3
   L-homoserine + NAD+ ⇌ L-Aspartate 4-semialdehyde + H+ + NADH  (cytosol)
   Genes: 1185421.3.155.peg
   MetaNetX MNXR3044

9. homoserine dehydrogenase (NADPH), EC 1.1.1.3
   L-homoserine + NADP+ ⇌ L-Aspartate 4-semialdehyde + H+ + NADPH  (cytosol)
   Genes: 1185421.3.155.peg
   MetaNetX MNXR3045

10. homoserine kinase, EC 2.7.1.39
   ATP + L-homoserine → ADP + H+ + O-phosphonato-L-homoserine(2-)  (cytosol)
   Genes: 1185421.3.157_6.peg
   Rhea 13988; KEGG R01771; MetaNetX MNXR100737

11. Threonine Synthase, EC 4.2.3.1
   H2O + O-phosphonato-L-homoserine(2-) → phosphate + L-threonine  (cytosol)
   Genes: 1185421.3.156.peg
   KEGG R01466; MetaNetX MNXR104846

12. Threonine aldolase
   L-threonine → Acetaldehyde + Glycine  (cytosol)
   Genes: 1185421.3.143.peg

13. glycine-cleavage complex, EC 1.4.4.2
   Glycine + H+ + Lipoylprotein → S-Aminomethyldihydrolipoylprotein + CO2  (cytosol)
   Genes: A11W_RS0110665 or A11W_RS0110660
   MetaNetX MNXR55549

14. glycine cleavage complex, EC 2.1.2.10
   S-Aminomethyldihydrolipoylprotein + 5,6,7,8-Tetrahydrofolate → Dihydrolipolprotein + 5,10-Methylenetetrahydrofolate + Ammonium  (cytosol)
   Genes: (A11W_RS0108400 and A11W_RS0110655) or (A11W_RS0107680 or WP_017175766.1)
   MetaNetX MNXR82977

15. glycine-cleavage complex, EC 1.8.1.4
   Dihydrolipolprotein + NAD+ → H+ + Lipoylprotein + NADH  (cytosol)
   Genes: (A11W_RS0105045 or WP_017176047.1) or (A11W_RS0108400 and unknown gene) or (A11W_RS0110665 and A11W_RS0108400 and A11W_RS0110660)
   MetaNetX MNXR2572

16. Glycine Hydroxymethyltransferase, Reversible, EC 2.1.2.1
   L-serine + 5,6,7,8-Tetrahydrofolate ⇌ Glycine + H2O + 5,10-Methylenetetrahydrofolate  (cytosol)
   Genes: 1185421.3.720.peg
   Rhea 15484; KEGG R00945; MetaNetX MNXR100142

17. L-threonine dehydrogenase, EC 1.1.1.103
   NAD+ + L-threonine → L-2-amino-3-oxobutanoic acid + H+ + NADH  (cytosol)
   Genes: 1185421.3.946.peg
   MetaNetX MNXR69968

18. L-Threonine Deaminase, EC 4.3.1.19
   L-threonine → 2-Oxobutanoate + Ammonium  (cytosol)
   Genes: 1185421.3.908_3.peg
   KEGG R00996; MetaNetX MNXR104714

19. 3-Phospho-D-glycerateNAD+ 2-oxidoreductase, EC 1.1.1.95
   3-Phospho-D-glycerate + NAD+ ⇌ 3-phosphonatooxypyruvate(3-) + H+ + NADH  (cytosol)
   Genes: 1185421.3.1904.peg or 1185421.3.808.peg
   MetaNetX MNXR4184

20. Phosphoserine Transaminase, EC 2.6.1.52
   3-phosphonatooxypyruvate(3-) + L-glutamate → 2-Oxoglutarate + O-Phospho-L-serine  (cytosol)
   Genes: 1185421.3.1905_3.peg
   Rhea 14332; KEGG R04173; MetaNetX MNXR103225

21. Phosphoserine Phosphatase (L-Serine), EC 3.1.3.3
   H2O + O-Phospho-L-serine → phosphate + L-serine  (cytosol)
   Genes: 1185421.3.1903_4.peg
   Rhea 21211; KEGG R00582; MetaNetX MNXR103260

22. L-Serine hydro-lyase (adding homocysteine)
   Hydrogen sulfide + L-serine → L-cysteine + H2O  (cytosol)
   Genes: A11W_RS0104040
   MetaNetX MNXR35532

Subsystem: Glycine, serine, alanine, and threonine metabolism